Pathway: Glycerophospholipid metabolism - Bacillus subtilis BSn5
KEGG pathway bsn00564
Organism: Bacillus subtilis BSn5 (Prokaryotes > Bacteria > Bacilli > Bacillus)
Projected from a reference pathway through KEGG orthologs, so not all of it need apply to this organism.
Only part of this genome's gene assignments is listed here.
Class: Metabolism > Lipid metabolism

Phosphatidylethanolamine (PE) biosynthesis, PA => PS => PE (module M00093, complete in this genome)
1) Phosphatidate => CDP-diacylglycerol. CTP + Phosphatidate <=> Diphosphate + CDP-diacylglycerol (R01799, EC 2.7.7.41). Catalysed by phosphatidate cytidylyltransferase: BSn5_20385.
2) CDP-diacylglycerol => Phosphatidylserine. CDP-diacylglycerol + L-Serine <=> CMP + Phosphatidylserine (R01800, EC 2.7.8.8). Catalysed by CDP-diacylglycerol---serine O-phosphatidyltransferase: BSn5_12710.
3) Phosphatidylserine => Phosphatidylethanolamine. Phosphatidylserine <=> Phosphatidylethanolamine + CO2 (R02055, EC 4.1.1.65). Catalysed by phosphatidylserine decarboxylase: BSn5_12720.

Further reactions
- 1,2-Diacyl-sn-glycerol => Phosphatidate. ATP + 1,2-Diacyl-sn-glycerol <=> ADP + Phosphatidate (R02240, EC 2.7.1.107). Catalysed by diacylglycerol kinase (ATP): BSn5_15265.
- sn-Glycero-3-phosphocholine => sn-Glycerol 3-phosphate + Choline. sn-Glycero-3-phosphocholine + H2O <=> Choline + sn-Glycerol 3-phosphate (R01030, EC 3.1.4.46). Catalysed by glycerophosphoryl diester phosphodiesterase: BSn5_02625, BSn5_12655, BSn5_14880, BSn5_16685.
- sn-Glycerol 3-phosphate <=> Glycerone phosphate. sn-Glycerol 3-phosphate + NAD+ <=> Glycerone phosphate + NADH + H+ (R00842, EC 1.1.1.94). Catalysed by glycerol-3-phosphate dehydrogenase (NAD(P)+): gpsA (BSn5_01895).
- 1-Acyl-sn-glycerol 3-phosphate => Phosphatidate. Phosphatidate + CoA <=> 1-Acyl-sn-glycerol 3-phosphate + Acyl-CoA (R02241, EC 2.3.1.51). Catalysed by 1-acyl-sn-glycerol-3-phosphate acyltransferase: BSn5_16650.
- Glycerone phosphate => sn-Glycerol 1-phosphate. sn-Glycerol 1-phosphate + NAD+ <=> Glycerone phosphate + NADH + H+ (R05679, EC 1.1.1.261). Catalysed by glycerol-1-phosphate dehydrogenase [NAD(P)+]: BSn5_05210.
- Heptaprenylglycerol => Diacetylheptaprenylglycerol. Heptaprenylglycerol + 2 Acetyl-CoA <=> Diacetylheptaprenylglycerol + 2 CoA (R12701, EC 2.3.1.-). Catalysed by heptaprenylglycerol acetyltransferase: BSn5_08415.
- Glycerone phosphate => sn-Glycerol 1-phosphate. sn-Glycerol 1-phosphate + NADP+ <=> Glycerone phosphate + NADPH + H+ (R05680, EC 1.1.1.261). Catalysed by glycerol-1-phosphate dehydrogenase [NAD(P)+]: BSn5_05210.
- sn-Glycerol 3-phosphate <=> Glycerone phosphate. sn-Glycerol 3-phosphate + NADP+ <=> Glycerone phosphate + NADPH + H+ (R00844, EC 1.1.1.94). Catalysed by glycerol-3-phosphate dehydrogenase (NAD(P)+): gpsA.
- sn-Glycerol 3-phosphate <=> Glycerone phosphate. sn-Glycerol 3-phosphate + FAD <=> Glycerone phosphate + FADH2 (R00848, EC 1.1.5.3). Catalysed by glycerol-3-phosphate dehydrogenase: BSn5_16530.
- sn-Glycerol 3-phosphate => CDP-glycerol. CTP + sn-Glycerol 3-phosphate <=> Diphosphate + CDP-glycerol (R00856, EC 2.7.7.39). Catalysed by glycerol-3-phosphate cytidylyltransferase: BSn5_08785.
- sn-Glycerol 3-phosphate => 1-Acyl-sn-glycerol 3-phosphate. Acyl phosphate + sn-Glycerol 3-phosphate <=> 1-Acyl-sn-glycerol 3-phosphate + Orthophosphate (R12241, EC 2.3.1.275). Catalysed by acyl phosphate:glycerol-3-phosphate acyltransferase: BSn5_00370.
- sn-Glycero-3-phosphoethanolamine => Ethanolamine + sn-Glycerol 3-phosphate. sn-Glycero-3-phosphoethanolamine + H2O <=> Ethanolamine + sn-Glycerol 3-phosphate (R01470, EC 3.1.4.46). Catalysed by glycerophosphoryl diester phosphodiesterase: BSn5_02625, BSn5_12655, BSn5_14880, BSn5_16685.
- CDP-diacylglycerol => Phosphatidylglycerophosphate. CDP-diacylglycerol + sn-Glycerol 3-phosphate <=> CMP + Phosphatidylglycerophosphate (R01801, EC 2.7.8.5). Catalysed by CDP-diacylglycerol---glycerol-3-phosphate 3-phosphatidyltransferase: BSn5_20565.

Other genes on the map
- BSn5_06100: phospholipase component of bacilysocin synthesis or export [K01048; EC 3.1.1.5]

Modules complete in this genome
- Phosphatidylethanolamine (PE) biosynthesis, PA => PS => PE (M00093)
